One subsystem of Path2Models BMID000000141604, a genome-scale metabolic model of Salinispora tropica (strain ATCC BAA-916 / DSM 44818 / CNB-440): 1 reaction and 2 genes.
The model assigns no subsystems; reactions are grouped by the KEGG pathway of their KEGG reaction, so a group may be only a fragment of its pathway. Arrows are two-way because the pipeline did not curate directions.

1. 1-Acyl-glycerone-3-phosphate:long-chain-alcohol O-3-phospho-2-oxopropanyltransferase, EC 2.5.1.26
   1-acylglycerone 3-phosphate + fatty alcohol <-> Long-chain acid anion + O-alkylglycerone phosphate  (intracellular)
   Genes: STROP_RS12965 [Strop_2577] or STROP_RS15620 [Strop_3120]
   KEGG R04311

Genes: STROP_RS12965, STROP_RS15620

Subsystem: Ether lipid metabolism